Pathway: Terpenoid backbone biosynthesis - Achromobacter xylosoxidans NBRC 15126 = ATCC 27061
KEGG pathway axn00900
Organism: Achromobacter xylosoxidans NBRC 15126 = ATCC 27061 (Prokaryotes > Bacteria > Betaproteobacteria > Achromobacter)
Derived from the reference map by orthology, which does not show that the pathway is active here.
Only part of this genome's gene assignments is listed here.
Class: Metabolism > Metabolism of terpenoids and polyketides

C10-C20 isoprenoid biosynthesis, bacteria (module M00364, partly present):
1) Dimethylallyl diphosphate + Isopentenyl diphosphate => Geranyl diphosphate. Dimethylallyl diphosphate + Isopentenyl diphosphate <=> Diphosphate + Geranyl diphosphate (R01658, EC 2.5.1.1). Catalysed by farnesyl diphosphate synthase: AX27061_1715.
2) Geranyl diphosphate + Isopentenyl diphosphate => trans,trans-Farnesyl diphosphate. Geranyl diphosphate + Isopentenyl diphosphate <=> Diphosphate + trans,trans-Farnesyl diphosphate (R02003, EC 2.5.1.10). Catalysed by farnesyl diphosphate synthase: AX27061_1715.
3) trans,trans-Farnesyl diphosphate + Isopentenyl diphosphate => Geranylgeranyl diphosphate. Reaction R02061.

Further reactions:
- Acetyl-CoA <=> Acetoacetyl-CoA. 2 Acetyl-CoA <=> CoA + Acetoacetyl-CoA (R00238, EC 2.3.1.9). Catalysed by acetyl-CoA C-acetyltransferase: AX27061_0112, AX27061_0119, AX27061_2310, AX27061_3311, AX27061_4084, AX27061_4091, AX27061_4354, AX27061_4634.
- trans-Anhydromevalonate 5-phosphate => Isopentenyl phosphate. trans-Anhydromevalonate 5-phosphate <=> Isopentenyl phosphate + CO2 (R12895, EC 4.1.1.126). Catalysed by flavin prenyltransferase: AX27061_5656.
- 2-C-Methyl-D-erythritol 4-phosphate => 4-(Cytidine 5'-diphospho)-2-C-methyl-D-erythritol. 2-C-Methyl-D-erythritol 4-phosphate + CTP <=> 4-(Cytidine 5'-diphospho)-2-C-methyl-D-erythritol + Diphosphate (R05633, EC 2.7.7.60). Catalysed by 2-C-methyl-D-erythritol 4-phosphate cytidylyltransferase: AX27061_1394.
- trans,trans-Farnesyl diphosphate => di-trans,poly-cis-Undecaprenyl diphosphate. trans,trans-Farnesyl diphosphate + 8 Isopentenyl diphosphate <=> di-trans,poly-cis-Undecaprenyl diphosphate + 8 Diphosphate (R06447, EC 2.5.1.31). Catalysed by undecaprenyl diphosphate synthase: AX27061_2495.
- S-Farnesyl protein => Protein C-terminal S-farnesyl-L-cysteine. S-Farnesyl protein + H2O <=> Protein C-terminal S-farnesyl-L-cysteine + Peptide (R09845, EC 3.4.24.84). Catalysed by STE24 endopeptidase: AX27061_1651.
